tRNA Charging in Escherichia coli str. K-12 substr. MG1655
Subsystem of asp_ana (SBRG/MetPath), a genome-scale metabolic model of Escherichia coli str. K-12 substr. MG1655. It holds 22 reactions and 24 genes.

reaction | equation | compartment | EC | gene rule | PMID
Alanyl-tRNA synthetase | L-Alanine + ATP + TRNA(Ala) => L-Alanyl-tRNA(Ala) + AMP + Diphosphate | cytosol | 6.1.1.7 | alaS [b2697] | -
Arginyl-tRNA synthetase | L-Arginine + ATP + TRNA(Arg) => AMP + L-Arginyl-tRNA(Arg) + Diphosphate | cytosol | 6.1.1.19 | argS [b1876] | -
Asparaginyl-tRNA synthetase | L-Asparagine + ATP + TRNA(Asn) => AMP + L-Asparaginyl-tRNA(Asn) + Diphosphate | cytosol | 6.1.1.22 | asnS [b0930] | -
Aspartyl-tRNA synthetase | L-Aspartate + ATP + TRNA(Asp) => AMP + L-Aspartyl-tRNA(Asp) + Diphosphate | cytosol | 6.1.1.12, 6.1.1.23 | aspS [b1866] | -
Cysteinyl-tRNA synthetase | ATP + L-Cysteine + TRNA(Cys) => AMP + L-Cysteinyl-tRNA(Cys) + Diphosphate | cytosol | 6.1.1.15, 6.1.1.16 | cysS [b0526] | -
Glutaminyl-tRNA synthetase | ATP + L-Glutamine + TRNA(Gln) => AMP + L-Glutaminyl-tRNA(Gln) + Diphosphate | cytosol | 6.1.1.18 | glnS [b0680] | -
Glycyl-tRNA synthetase | ATP + Glycine + TRNA(Gly) => AMP + Glycyl-tRNA(Gly) + Diphosphate | cytosol | 6.1.1.14 | glyS [b3559] and glyQ [b3560] | -
Histidyl-tRNA synthetase | ATP + L-Histidine + TRNA(His) => AMP + L-Histidyl-tRNA(His) + Diphosphate | cytosol | 6.1.1.21 | hisS [b2514] | -
Isoleucyl-tRNA synthetase | ATP + L-Isoleucine + TRNA(Ile) => AMP + L-Isoleucyl-tRNA(Ile) + Diphosphate | cytosol | 6.1.1.5 | ileS [b0026] | -
Leucyl-tRNA synthetase | ATP + L-Leucine + TRNA(Leu) => AMP + L-Leucyl-tRNA(Leu) + Diphosphate | cytosol | 6.1.1.4 | leuS [b0642] | -
Lysyl-tRNA synthetase | ATP + L-Lysine + TRNA(Lys) => AMP + L-Lysine-tRNA (Lys) + Diphosphate | cytosol | 6.1.1.6 | lysU [b4129] or lysS [b2890] | -
Methionyl-tRNA synthetase | ATP + L-Methionine + TRNA(Met) => AMP + L-Methionyl-tRNA (Met) + Diphosphate | cytosol | 6.1.1.10 | metG [b2114] | -
Methionyl-tRNA formyltransferase | 10-Formyltetrahydrofolate + L-Methionyl-tRNA (Met) => N-Formylmethionyl-tRNA + H+ + 5,6,7,8-Tetrahydrofolate | cytosol | 2.1.2.9 | fmt [b3288] | -
Phenylalanyl-tRNA synthetase | ATP + L-Phenylalanine + TRNA(Phe) => AMP + L-Phenylalanyl-tRNA(Phe) + Diphosphate | cytosol | 6.1.1.20 | pheT [b1713] and pheS [b1714] | -
Prolyl-tRNA synthetase | ATP + L-Proline + TRNA(Pro) => AMP + Diphosphate + L-Prolyl-tRNA(Pro) | cytosol | 6.1.1.15 | proS [b0194] | -
Seryl-tRNA synthetase | ATP + L-Serine + TRNA(Ser) => AMP + Diphosphate + L-Seryl-tRNA(Ser) | cytosol | 6.1.1.11 | serS [b0893] | -
Seryl-tRNA synthetase (selenocystein) | ATP + L-Serine + TRNA(SeCys) => AMP + Diphosphate + L-Seryl-tRNA(Sec) | cytosol | 6.1.1.11 | serS [b0893] | -
Selenocysteine synthase | Selenophosphate + L-Seryl-tRNA(Sec) => H+ + Phosphate + L-Selenocysteinyl-tRNA(Sec) | cytosol | 2.9.1.1 | selA [b3591] | -
Threonyl-tRNA synthetase | ATP + L-Threonine + TRNA(Thr) => AMP + Diphosphate + L-Threonyl-tRNA(Thr) | cytosol | 6.1.1.3 | thrS [b1719] | -
Tryptophanyl-tRNA synthetase | ATP + TRNA(Trp) + L-Tryptophan => AMP + Diphosphate + L-Tryptophanyl-tRNA(Trp) | cytosol | 6.1.1.2 | trpS [b3384] | -
Tyrosyl-tRNA synthetase | ATP + TRNA(Tyr) + L-Tyrosine => AMP + Diphosphate + L-Tyrosyl-tRNA(Tyr) | cytosol | 6.1.1.1 | tyrS [b1637] | -
Valyl-tRNA synthetase | ATP + TRNA(Val) + L-Valine => AMP + Diphosphate + L-Valyl-tRNA(Val) | cytosol | 6.1.1.9 | valS [b4258] | -

Genes: alaS, argS, asnS, aspS, cysS, fmt, glnS, glyS, glyQ, hisS, ileS, leuS, lysU, lysS, metG, pheT, pheS, proS, selA, serS, thrS, trpS, tyrS, valS